NADHtocytochromeless thanigreater thanboless than/igreater thanoxidaseelectrontransfer in an organism or community that the file does not name
Subsystem of PlantCoreMetabolism v1.3.0 (NAMlab/PlantEd), a genome-scale metabolic model of an organism or community that the file does not name. It holds 3 reactions.

1. NADH-DEHYDROG-A-RXN:NADH dehydrogenase (ubiquinone) (NADH_DEHYDROG_A_RXN_mi_root), EC 1.6.5.3
   5 H+ [mitochondrion] + UBIQUINONE [mitochondrion innermembrane interacting with cristal space] + NADH [mitochondrion] → 4 H+ [mitochondrial intermembrane space] + UBIQUINOL [mitochondrion innermembrane interacting with cristal space] + NAD [mitochondrion]

2. NADH-DEHYDROG-A-RXN:NADH dehydrogenase (ubiquinone) (NADH_DEHYDROG_A_RXN_mi_stem), EC 1.6.5.3
   UBIQUINONE [mitochondrion innermembrane interacting with cristal space] + NADH [mitochondrion] + 5 H+ [mitochondrion] → 4 H+ [mitochondrial intermembrane space] + UBIQUINOL [mitochondrion innermembrane interacting with cristal space] + NAD [mitochondrion]

3. NADH-DEHYDROG-A-RXN:NADH dehydrogenase (ubiquinone) (NADH_DEHYDROG_A_RXN_mi_leaf), EC 1.6.5.3
   UBIQUINONE [mitochondrion innermembrane interacting with cristal space] + NADH [mitochondrion] + 5 H+ [mitochondrion] → 4 H+ [mitochondrial intermembrane space] + UBIQUINOL [mitochondrion innermembrane interacting with cristal space] + NAD [mitochondrion]